Thiamine metabolism in an organism or community that the file does not name
Subsystem of gapfilled_cpd00050_c0 (C-CoMP-STC/GEM-mit1002), a genome-scale metabolic model of an organism or community that the file does not name. It holds 7 reactions and 4 genes.
The model file names no subsystems; reactions are grouped by the subsystem or pathway that their identifiers have in BiGG, VMH, KEGG or MetaCyc, so a group may be only a fragment of its pathway.

1. ATP:4-amino-5-hydroxymethyl-2-methylpyrimidine 5-phosphotransferase, EC 2.7.1.49
   ATP + Toxopyrimidine => ADP + H+ + 4-Amino-5-phosphomethyl-2-methylpyrimidine  (cytosol)
   Genes: 91

2. ATP:4-amino-2-methyl-5-phosphomethylpyrimidine phosphotransferase, EC 2.7.4.7
   ATP + H+ + 4-Amino-5-phosphomethyl-2-methylpyrimidine => ADP + 4-Amino-2-methyl-5-diphosphomethylpyrimidine  (cytosol)
   Genes: 91

3. 2-methyl-4-amino-5-hydroxymethylpyrimidine-diphosphate:4-methyl-5-(2-phosphoethyl)-thiazole 2-methyl-4-aminopyridine-5-methenyltransferase, EC 2.5.1.3
   4-Methyl-5--2-phosphoethyl-thiazole + 4-Amino-2-methyl-5-diphosphomethylpyrimidine => PPi + Thiamine phosphate  (cytosol)
   Genes: 91

4. ATP:thiamin-phosphate phosphotransferase, EC 2.7.4.16
   ATP + H+ + Thiamine phosphate => ADP + TPP  (cytosol)
   Genes: 2605

5. thiamine-phosphate diphosphorylase, EC 2.5.1.3
   2 H+ + 4-Amino-2-methyl-5-diphosphomethylpyrimidine + 2-(2-Carboxy-4-methylthiazol-5-yl)ethyl phosphate => CO2 + PPi + Thiamine phosphate  (cytosol)
   Genes: 91

6. thiC (gene name), EC 4.1.99.17
   S-Adenosyl-L-methionine + AIR <=> Formate + L-Methionine + H+ + CO + 4-Amino-5-phosphomethyl-2-methylpyrimidine + 5'-Deoxyadenosine  (cytosol)
   Genes: 92

7. 1-Deoxy-D-xylulose-5-phosphate pyruvate-lyase (carboxylating), EC 2.2.1.7
   Pyruvate + H+ + Glyceraldehyde3-phosphate => CO2 + 1-deoxy-D-xylulose5-phosphate  (cytosol)
   Genes: 2603

Genes: 91, 2603, 2605, 92